iCN652 (dxg-9527/mqc): Lysine degradation
Organism: Acinetobacter baumannii AYE
3 reactions and 3 genes.
The model file names no subsystems; reactions are grouped by the subsystem or pathway that their identifiers have in BiGG, VMH, KEGG or MetaCyc, so a group may be only a fragment of its pathway.

reaction | equation | compartment | EC | gene rule | PMID
OGDE1 | 2 Oxoadipate + Lipoamide C8H15NOS2 -> S-Glutaryldihydrolipoamide + CO2 | cytosol | - | ABAYE0780 | -
GCDH | Glutaryl-CoA <-> Crotonoyl-CoA + CO2 | cytosol | - | ABAYE3097 | -
ABSD | L-Lysine + Nicotinamide adenine dinucleotide phosphate - reduced + O2 <-> Nicotinamide adenine dinucleotide phosphate + Nhlys | cytosol | - | ABAYE1094 | -